Cardiolipin Biosynthesis CL(i-13:0/i-16:0/i-18:0/a-13:0) (SMP0058402, PW059327)

Organism: Homo sapiens
Category: Disease

Reactions
1. NADH + Dihydroxyacetone phosphate + Hydrogen Ion => NAD + Glycerol 3-phosphate; enzyme: Glycerol-3-phosphate dehydrogenase [NAD(+)], cytoplasmic (GPD1)
2. Isotridecanoyl-CoA + Glycerol 3-phosphate => Coenzyme A + LPA(i-13:0/0:0); enzyme: Glycerol-3-phosphate acyltransferase 1, mitochondrial (GPAM)
3. LPA(i-13:0/0:0) + Isohexadecanoyl-CoA => Coenzyme A + PA(i-13:0/i-16:0); enzyme: 1-acyl-sn-glycerol-3-phosphate acyltransferase epsilon (AGPAT5)
4. PA(i-13:0/i-16:0) + Cytidine triphosphate => CDP-DG(i-13:0/i-16:0) + Pyrophosphate; enzyme: Phosphatidate cytidylyltransferase 2 (CDS2); EC 2.7.7.41
5. CDP-DG(i-13:0/i-16:0) + Glycerol 3-phosphate => Cytidine monophosphate + PGP(i-13:0/i-16:0); enzyme: CDP-diacylglycerol--glycerol-3-phosphate 3-phosphatidyltransferase, mitochondrial (PGS1); EC 2.7.8.5
6. Water + PGP(i-13:0/i-16:0) => PG(i-13:0/i-16:0) + Phosphate; enzyme: Phosphatidylglycerophosphatase and protein-tyrosine phosphatase 1 (PTPMT1)
7. PG(i-13:0/i-16:0) + CDP-DG(i-18:0/a-13:0) => Cytidine monophosphate + CL(i-13:0/i-16:0/i-18:0/a-13:0); enzyme: Cardiolipin synthase (CRLS1)

Linked pathways
Glycolysis via Dihydroxyacetone phosphate

Proteins
Phosphatidate cytidylyltransferase 2 (CDS2, O95674); Cardiolipin synthase (CRLS1, Q9UJA2); CDP-diacylglycerol--glycerol-3-phosphate 3-phosphatidyltransferase, mitochondrial (PGS1, Q32NB8); Glycerol-3-phosphate acyltransferase 1, mitochondrial (GPAM, Q9HCL2); Glycerol-3-phosphate dehydrogenase [NAD(+)], cytoplasmic (GPD1, P21695); Phosphatidylglycerophosphatase and protein-tyrosine phosphatase 1 (PTPMT1, Q8WUK0); 1-acyl-sn-glycerol-3-phosphate acyltransferase epsilon (AGPAT5, Q9NUQ2)

Metabolites
CDP-DG(i-13:0/i-16:0); CDP-DG(i-18:0/a-13:0); CL(i-13:0/i-16:0/i-18:0/a-13:0); Coenzyme A; Cytidine monophosphate; Cytidine triphosphate; Dihydroxyacetone phosphate; Glycerol 3-phosphate; Hydrogen Ion; Isohexadecanoyl-CoA; Isotridecanoyl-CoA; LPA(i-13:0/0:0); NAD; NADH; PA(i-13:0/i-16:0); PG(i-13:0/i-16:0); PGP(i-13:0/i-16:0); Phosphate; Pyrophosphate; Water

Description
Cardiolipin (CL) is an important component of the inner mitochondrial membrane where it constitutes about 20% of the total lipid composition. It is essential for the optimal function of numerous enzymes that are involved in mitochondrial energy metabolism. (Wikipedia) Cardiolipin biosynthesis occurs mainly in the mitochondria, but there also exists an alternative synthesis route for CDP-diacylglycerol that takes place in the endoplasmic reticulum. This second route may supplement this pathway. All membrane-localized enzymes are coloured dark green in the image. First, dihydroxyacetone phosphate (or glycerone phosphate) from glycolysis is used by the cytosolic enzyme glycerol-3-phosphate dehydrogenase [NAD(+)] to synthesize sn-glycerol 3-phosphate. Second, the mitochondrial outer membrane enzyme glycerol-3-phosphate acyltransferase esterifies an acyl-group to the sn-1 position of sn-glycerol 3-phosphate to form 1-acyl-sn-glycerol 3-phosphate (lysophosphatidic acid or LPA). Third, the enzyme 1-acyl-sn-glycerol-3-phosphate acyltransferase converts LPA into phosphatidic acid (PA or 1,2-diacyl-sn-glycerol 3-phosphate) by esterifying an acyl-group to the sn-2 position of the glycerol backbone. PA is then transferred to the inner mitochondrial membrane to continue cardiolipin synthesis. Fourth, magnesium-dependent phosphatidate cytidylyltransferase catalyzes the conversion of PA into CDP-diacylglycerol. Fifth, CDP-diacylglycerol--glycerol-3-phosphate 3-phosphatidyltransferase synthesizes phosphatidylglycerophosphate (PGP). Sixth, phosphatidylglycerophosphatase and protein-tyrosine phosphatase dephosphorylates PGP to form phosphatidylglycerol (PG). Last, cardiolipin synthase catalyzes the synthesis of cardiolipin by transferring a phosphatidyl group from a second CDP-diacylglycerol to PG. It requires a divalent metal cation cofactor. Newly synthesized cardiolipins undergo remodeling, a process carried out by the enzyme tafazzin. A mutated tafazzin gene disrupts this post-synthetic remodeling and causes Barth syndrome (BTHS), an X-linked human disease (PMID: 16973164). BTHS patients seem to lack acyl specificity and consequently, many potential cardiolipin species can exist (PMID: 16226238).

References
PMID 16678169, PMID 21173190, PMID 22409430, PMID 18238778, PMID 16460752, PMID 24549054, PMID 7772607, PMID 14702039, PMID 17974005